# Fructose and mannose metabolism - Chlamydia trachomatis L1/1322/p2
KEGG pathway ctrp00051
Organism: Chlamydia trachomatis L1/1322/p2 (Prokaryotes > Bacteria > Chlamydiota > Chlamydia)
Genes are placed on KEGG's reference pathway by orthology. The organism may not use every step.
Class: Metabolism > Carbohydrate metabolism

[Reactions]
D-Mannose 6-phosphate <=> D-Mannose 1-phosphate (R01818, EC 5.4.2.8). Catalysed by phosphomannomutase: L11322_00301.
D-Fructose 6-phosphate => D-Fructose 1,6-bisphosphate. ATP + D-Fructose 6-phosphate <=> ADP + D-Fructose 1,6-bisphosphate (R00756, EC 2.7.1.11). Catalysed by 6-phosphofructokinase 1: L11322_00207.
D-Fructose 6-phosphate <=> D-Fructose 1,6-bisphosphate. Diphosphate + D-Fructose 6-phosphate <=> Orthophosphate + D-Fructose 1,6-bisphosphate (R00764, EC 2.7.1.90). Catalysed by diphosphate-dependent phosphofructokinase: L11322_00209.
D-Fructose 1,6-bisphosphate <=> D-Glyceraldehyde 3-phosphate. D-Fructose 1,6-bisphosphate <=> Glycerone phosphate + D-Glyceraldehyde 3-phosphate (R01068, EC 4.1.2.13). Catalysed by fructose-bisphosphate aldolase, class I: L11322_00219.
D-Glyceraldehyde 3-phosphate <=> Glycerone phosphate (R01015, EC 5.3.1.1). Catalysed by triosephosphate isomerase (TIM): L11322_00338.
D-Fructose 1-phosphate <=> Glycerone phosphate + D-Glyceraldehyde (R02568, EC 4.1.2.13). Catalysed by fructose-bisphosphate aldolase, class I: L11322_00219.
